Cardiolipin Biosynthesis CL(14:1(9Z)/14:1(11Z)/14:1(9Z)/20:1(11Z)) (PW010366)

Organism: Saccharomyces cerevisiae S288C
Source: YMDB

Proteins:
Probable 1-acyl-sn-glycerol-3-phosphate acyltransferase (SLC1, YDL052C, P33333); Glycerol-3-phosphate O-acyltransferase 1 (GPT1, YBL011W, P32784); Glycerol-3-phosphate O-acyltransferase 2 (GPT2, YKR067W, P36148); Lysophospholipid acyltransferase (ALE1, YOR175C, Q08548); CDP-diacylglycerol--glycerol-3-phosphate 3-phosphatidyltransferase (PGS1, YCL004W, P25578); Phosphatidate cytidylyltransferase (CDS1, YBR029C, P38221); Cardiolipin synthase (CRD1, YDL142C, Q07560); Lipase 5 (TGL5, YOR081C, Q12043); Lipase 4 (TGL4, YKR089C, P36165); Phosphatidylglycerophosphatase GEP4, mitochondrial (GEP4, YHR100C, P38812); Taz1p (N1NWI7); Cld1p (N1P9W4); Mitochondrial distribution and morphology protein 35 (MDM35, YKL053C-A, O60200); Mitochondrial distribution and morphology protein 10 (MDM10, YAL010C, P18409); Maintenance of mitochondrial morphology protein 1 (MMM1, YLL006W, P41800); Mitochondrial distribution and morphology protein 34 (MDM34, YGL219C, P53083); Phosphatidate cytidylyltransferase, mitochondrial (TAM41, YGR046W, P53230); Protein UPS1, mitochondrial (UPS1, YLR193C, Q05776); Lysophosphatidic acid:oleoyl-CoA acyltransferase 1 (LOA1, YPR139C, Q06508); Mitochondrial distribution and morphology protein 12 (MDM12, YOL009C, Q92328)

Metabolites:
Coenzyme A; Glycerol 3-phosphate; Pyrophosphate; LPA(16:0/0:0); Cytidine triphosphate; Palmityl-CoA; Dihydroxyacetone phosphate; Cytidine monophosphate; NADPH; NADP; hexadec-2-enoyl-CoA; palmitoyl-CoA; hydron; water; phosphate; PA(16:0/16:1(9Z)); CL(14:1(9Z)/14:1(11Z)/14:1(9Z)/20:1(11Z)); 1-MLCL(0:0/16:0/16:0/16:0); 2-MLCL(16:0/16:0/16:0/0:0); CDP-DG(14:1(9Z)/14:1(11Z)); CDP-DG(14:1(9Z)/20:1(11Z)); PA(14:1(9Z)/14:1(11Z)); PGP(16:0/16:0); PG(16:0/16:0); Glycerone phosphate

Reactions of these enzymes among the pathway's metabolites:
1. PA(14:1(9Z)/14:1(11Z)) + Hydrogen Ion + Cytidine triphosphate => Pyrophosphate + CDP-DG(14:1(9Z)/14:1(11Z)); enzyme: Phosphatidate cytidylyltransferase (CDS1), Phosphatidate cytidylyltransferase, mitochondrial (TAM41)
2. CDP-DG(14:1(9Z)/14:1(11Z)) + Glycerol 3-phosphate => PGP(16:0/16:0) + Hydrogen Ion + Cytidine monophosphate; enzyme: CDP-diacylglycerol--glycerol-3-phosphate 3-phosphatidyltransferase (PGS1)
3. PGP(16:0/16:0) + water => phosphate + PG(16:0/16:0); enzyme: Phosphatidylglycerophosphatase GEP4, mitochondrial (GEP4)
4. PG(16:0/16:0) + CDP-DG(14:1(9Z)/20:1(11Z)) => Cytidine monophosphate + Hydrogen Ion + CL(14:1(9Z)/14:1(11Z)/14:1(9Z)/20:1(11Z)); enzyme: Cardiolipin synthase (CRD1)
5. CL(14:1(9Z)/14:1(11Z)/14:1(9Z)/20:1(11Z)) => 1-MLCL(0:0/16:0/16:0/16:0); enzyme: Cld1p (N1P9W4)
6. 2-MLCL(16:0/16:0/16:0/0:0) => CL(14:1(9Z)/14:1(11Z)/14:1(9Z)/20:1(11Z)); enzyme: Taz1p (N1NWI7)